Alanine and Aspartate Metabolism in an organism or community that the file does not name
Subsystem of SRR9220536.asm1 (Gibbons-Lab/2021_microbiome_course_data), a genome-scale metabolic model of an organism or community that the file does not name. It holds 10 reactions and 19 genes.
The model file names no subsystems; reactions are grouped by the subsystem or pathway that their identifiers have in BiGG, VMH, KEGG or MetaCyc, so a group may be only a fragment of its pathway.

reaction | equation | compartment | EC | gene rule | PMID
ALAR: Alanine racemase | L-Alanine ⇌ D-Alanine | cytosol | 5.1.1.1 | k141_115_47 or k141_137_27 or k141_47_55 | -
DAAD: D-Amino acid dehydrogenase | D-Alanine + FAD + H2O → FADH2 + Ammonium + Pyruvate | cytosol | 1.4.99.1 | k141_47_56 | -
ALATA_L: L-alanine transaminase | 2-Oxoglutarate + L-Alanine ⇌ L-Glutamate + Pyruvate | cytosol | 2.6.1.2 | k141_169_110 or k141_169_185 or k141_176_20 | -
ASPTA: Aspartate transaminase | 2-Oxoglutarate + L-Aspartate ⇌ L-Glutamate + Oxaloacetate | cytosol | 2.6.1.1 | k141_115_48 or k141_169_110 or k141_169_185 or k141_176_20 or k141_208_130 or k141_34_128 or k141_65_11 | -
ASNNpp: L-asparaginase | L-Asparagine + H2O → L-Aspartate + Ammonium | periplasm | 3.5.1.1, 3.5.1.38, 3.5.5.4 | k141_137_18 or k141_65_155 | -
ASNN: L-asparaginase | L-Asparagine + H2O → L-Aspartate + Ammonium | cytosol | 3.5.1.1, 3.5.1.38, 3.5.5.4 | k141_137_18 or k141_169_41 or k141_208_27 or k141_65_155 | -
ASNS1: Asparagine synthase (glutamine-hydrolysing) | L-Aspartate + ATP + L-Glutamine + H2O → AMP + L-Asparagine + L-Glutamate + H+ + Diphosphate | cytosol | 6.3.5.4 | k141_169_41 or k141_176_81 | -
ASNS2: Asparagine synthetase | L-Aspartate + ATP + Ammonium → AMP + L-Asparagine + H+ + Diphosphate | cytosol | 6.3.1.1, 6.3.5.4 | k141_111_79 or k141_137_18 or k141_176_81 | -
ASPO1: L-aspartate oxidase | L-Aspartate + H2O + O2 → Hydrogen peroxide + Ammonium + Oxaloacetate | cytosol | 1.4.3.16, 1.4.3.2 | k141_3_126 | -
ASPT: L-aspartase | L-Aspartate → Fumarate + Ammonium | cytosol | 4.3.1.1 | k141_115_130 | -

Genes: k141_115_47, k141_137_27, k141_47_55, k141_169_110, k141_169_185, k141_176_20, k141_137_18, k141_169_41, k141_208_27, k141_65_155, k141_176_81, k141_111_79, k141_3_126, k141_115_130, k141_115_48, k141_208_130, k141_34_128, k141_65_11, k141_47_56